Lipopolysaccharide biosynthesis in Escherichia coli DEC13D
Subsystem of AGORA2 Escherichia coli DEC13D, a genome-scale metabolic model of Escherichia coli DEC13D, version 2.01. It holds 31 reactions and 32 genes.

1. Glucosyltransferase IV, reversible (GLCTR4r), EC 2.4.1.-
   phosphate + Sucrose ⇌ D-Fructose + D-Glucose 1-phosphate  (cytosol)
   Genes: WP_000810500.1
   MetaNetX MNXR79288

2. 3-deoxy-D-manno-octulosonic-acid 8-phosphate synthease, reversible (KDOPSr), EC 2.5.1.55
   D-Arabinose 5-phosphate + H2O + Phosphoenolpyruvate ⇌ 3-Deoxy-D-manno-octulosonate 8-phosphate + phosphate  (cytosol)
   Genes: BE23_RS16750
   MetaNetX MNXR3176

3. 3-deoxy-manno-octulosonate-8-phosphatase (KDOPP), EC 3.1.3.45
   H2O + 3-Deoxy-D-manno-octulosonate 8-phosphate → 3-Deoxy-D-manno-2-octulosonate + phosphate  (cytosol)
   Genes: BE23_RS06505
   MetaNetX MNXR3175

4. 3-deoxy-manno-octulosonate cytidylyltransferase (KDOCT2), EC 2.7.7.38
   CTP + 3-Deoxy-D-manno-2-octulosonate → CMP-3-deoxy-D-manno-octulosonate + Diphosphate  (cytosol)
   Genes: (WP_000011590.1 or BE23_RS18095) or (WP_000922446.1 or BE23_RS22090 or BE23_RS15580)
   MetaNetX MNXR69298

5. 3-deoxy-D-manno-octulosonic acid transferase (CDOSKT), EC 2.4.99.13
   CMP-3-deoxy-D-manno-octulosonate + KDO-lipid IV(A) ⇌ CMP + H+ + KDO(2)-lipid IV(A)  (cytosol)
   MetaNetX MNXR3620

6. Endotoxin Synthesis (lauroyl transferase) (EDTXS1), EC 2.3.1.-
   Dodecanoyl-ACP (n-C12:0ACP) + KDO(2)-lipid IV(A) → acyl carrier protein + KDO(2)-lipid IV(A) with laurate  (cytosol)
   Genes: BE23_RS10545 or BE23_RS13680 or BE23_RS17440
   MetaNetX MNXR37169

7. Endotoxin Synthesis (myristoyl transferase) (EDTXS2), EC 2.3.1.-
   KDO(2)-lipid IV(A) with laurate + Myristoyl-ACP (n-C14:0ACP) → acyl carrier protein + KDO(2)-lipid (A)  (cytosol)
   Genes: WP_050553191.1
   MetaNetX MNXR26675

8. heptosyltransferase I (LPS core synthesis) (HEPT1), EC 2.4.1.-
   ADP-L-glycero-D-manno-heptose + KDO(2)-lipid (A) → ADP + H+ + heptosyl-kdo2-lipidA  (cytosol)
   Genes: BE23_RS04555
   MetaNetX MNXR2941

9. heptosyltransferase II (LPS core synthesis) (HEPT2), EC 2.4.1.-
   ADP-L-glycero-D-manno-heptose + heptosyl-kdo2-lipidA → ADP + H+ + heptosyl-heptosyl-kdo2-lipidA  (cytosol)
   Genes: BE23_RS04560
   MetaNetX MNXR2942

10. LPS heptose kinase I (LPS core synthesis) (HEPK1), EC 2.7.1.166
   ATP + heptosyl-heptosyl-kdo2-lipidA → ADP + H+ + phospho-heptosyl-heptosyl-kdo2-lipidA  (cytosol)
   Genes: BE23_RS04530
   MetaNetX MNXR69227

11. heptosyltransferase III (LPS core synthesis) (HEPT3), EC 2.4.1.-
   ADP-L-glycero-D-manno-heptose + phospho-heptosyl-heptosyl-kdo2-lipidA → ADP + H+ + heptosyl-phospho-heptosyl-heptosyl-kdo2-lipidA  (cytosol)
   Genes: BE23_RS04520
   MetaNetX MNXR83108

12. LPS heptose kinase II (LPS core synthesis) (HEPK2), EC 2.7.1.167
   ATP + heptosyl-phospho-heptosyl-heptosyl-kdo2-lipidA → ADP + H+ + phospho-heptosyl-phospho-heptosyl-heptosyl-kdo2-lipidA  (cytosol)
   Genes: BE23_RS0125180
   MetaNetX MNXR69228

13. 3-deoxy-D-manno-octulosonic acid transferase III (LPS core biosynthesis) (MOAT3C), EC 2.4.99.12
   CMP-3-deoxy-D-manno-octulosonate + phospho-heptosyl-phospho-heptosyl-heptosyl-kdo2-lipidA → CMP + H+ + kdo-phospho-heptosyl-phospho-heptosyl-heptosyl-kdo2-lipidA  (cytosol)
   MetaNetX MNXR69478

14. rhamnosyltransferase I (LPS core biosynthesis) (RHAT1), EC 2.4.1.-
   dTDP-L-rhamnose + kdo-phospho-heptosyl-phospho-heptosyl-heptosyl-kdo2-lipidA → dTDP + H+ + inner core oligosaccharide lipid A (E coli)  (cytosol)
   MetaNetX MNXR94267

15. glucosyltransferase I (LPS core synthesis) (GLCTR1), EC 2.4.1.-
   inner core oligosaccharide lipid A (E coli) + UDPglucose → glucosyl-inner core oligosaccharide lipid A + H+ + UDP  (cytosol)
   Genes: BE23_RS04525
   MetaNetX MNXR94192

16. galactosyltransferase I (LPS core synthesis) (GALT1), EC 2.4.1.-
   glucosyl-inner core oligosaccharide lipid A + UDPglucose → galactosyl-glucosyl-inner core oligosaccharide lipid A + H+ + UDP  (cytosol)
   MetaNetX MNXR69104

17. glucosyltransferase II (LPS core synthesis) (GLCTR2), EC 2.4.1.-
   galactosyl-glucosyl-inner core oligosaccharide lipid A + UDPglucose → glucosyl-galactosyl-glucosyl-inner core oligosaccharide lipid A + H+ + UDP  (cytosol)
   Genes: BE23_RS04535
   MetaNetX MNXR69158

18. glucosyltransferase III (LPS core synthesis) (GLCTR3), EC 2.4.1.-
   glucosyl-galactosyl-glucosyl-inner core oligosaccharide lipid A + UDPglucose → glucosyl-glucosyl-galactosyl-glucosyl-inner core oligosaccharide lipid A + H+ + UDP  (cytosol)
   MetaNetX MNXR69159

19. heptosyltransferase IV (LPS core synthesis) (HEPT4), EC 2.4.1.56
   ADP-L-glycero-D-manno-heptose + glucosyl-glucosyl-galactosyl-glucosyl-inner core oligosaccharide lipid A → ADP + core oligosaccharide lipid A + H+  (cytosol)
   Genes: BE23_RS04545
   MetaNetX MNXR83109

20. 3-deoxy-D-manno-octulosonic acid transferase (MOAT), EC 2.4.99.12
   CMP-3-deoxy-D-manno-octulosonate + 2,3,23-Tetrakis(beta-hydroxymyristoyl)-D-glucosaminyl-1,6-beta-D-glucosamine 1,4-bisphosphate → CMP + H+ + KDO-lipid IV(A)  (cytosol)
   MetaNetX MNXR3619

21. sedoheptulose 7-phosphate isomerase (reversible) (S7PIr), EC 5.3.1.-
   Sedoheptulose 7-phosphate ⇌ D-Glycero-D-manno-heptose 7-phosphate  (cytosol)
   MetaNetX MNXR19002

22. D-glycero-D-manno-heptose 7-phosphate kinase (GMHEPK), EC 2.7.1.167, 2.7.7.70
   ATP + D-Glycero-D-manno-heptose 7-phosphate → ADP + D-Glycero-D-manno-heptose 1,7-bisphosphate + H+  (cytosol)
   MetaNetX MNXR58824

23. D-glycero-D-manno-heptose 1,7-bisphosphate phosphatase (GMHEPPA), EC 3.1.3.82, 3.1.3.83
   D-Glycero-D-manno-heptose 1,7-bisphosphate + H2O → D-Glycero-D-manno-heptose 1-phosphate + phosphate  (cytosol)
   Genes: BE23_RS21955
   MetaNetX MNXR2786

24. D-glycero-D-manno-hepose 1-phosphate adenyltransferase (GMHEPAT), EC 2.7.1.167, 2.7.7.70
   ATP + D-Glycero-D-manno-heptose 1-phosphate + H+ → ADP-D-glycero-D-manno-heptose + Diphosphate  (cytosol)
   MetaNetX MNXR74523

25. ADP-D-glycero-D-manno-heptose epimerase (AGMHE), EC 5.1.3.20
   ADP-D-glycero-D-manno-heptose → ADP-L-glycero-D-manno-heptose  (cytosol)
   Genes: BE23_RS04565 or WP_001438622.1
   MetaNetX MNXR74422

26. dTDP-4-dehydrorhamnose reductase, reversible (TDPDRRr), EC 1.1.1.133
   dTDP-4-dehydro-6-deoxy-L-mannose(2-) + H+ + NADPH ⇌ dTDP-L-rhamnose + NADP+  (cytosol)
   MetaNetX MNXR69950

27. UDP-3-O-acetylglucosamine deacetylase (UHGADA), EC 3.5.1.108
   H2O + UDP-3-O-(3-hydroxytetradecanoyl)-N-acetylglucosamine → Acetate + UDP-3-O-(3-hydroxytetradecanoyl)-D-glucosamine  (cytosol)
   Genes: WP_000595482.1 or BE23_RS22460
   MetaNetX MNXR56025

28. UDP-3-O-(3-hydroxymyristoyl)glucosamine acyltransferase (U23GAAT), EC 2.3.1.191
   (R)-3-Hydroxytetradecanoyl-[acyl-carrier protein] + UDP-3-O-(3-hydroxytetradecanoyl)-D-glucosamine → acyl carrier protein + H+ + UDP-2,3-bis(3-hydroxytetradecanoyl)glucosamine  (cytosol)
   Genes: BE23_RS22070 or BE23_RS13715
   MetaNetX MNXR38093

29. Lipid A disaccaride synthase (LPADSS), EC 2.4.1.182
   2,3-Bis(3-hydroxytetradecanoyl)-beta-D-glucosaminyl 1-phosphate + UDP-2,3-bis(3-hydroxytetradecanoyl)glucosamine → H+ + Lipid A Disaccharide + UDP  (cytosol)
   Genes: BE23_RS22055 or WP_000139654.1
   MetaNetX MNXR55674

30. Tetraacyldisaccharide 4kinase (TDSK), EC 2.7.1.130
   ATP + Lipid A Disaccharide → ADP + H+ + 2,3,23-Tetrakis(beta-hydroxymyristoyl)-D-glucosaminyl-1,6-beta-D-glucosamine 1,4-bisphosphate  (cytosol)
   Genes: WP_000570540.1 or BE23_RS18110
   MetaNetX MNXR5010

31. UDP-sugar hydrolase (USHD), EC 3.6.1.45
   H2O + UDP-2,3-bis(3-hydroxytetradecanoyl)glucosamine → 2 H+ + 2,3-Bis(3-hydroxytetradecanoyl)-beta-D-glucosaminyl 1-phosphate + UMP  (cytosol)
   Genes: BE23_RS20435
   MetaNetX MNXR5314

Genes: BE23_RS04565, WP_001438622.1, BE23_RS10545, BE23_RS13680, BE23_RS17440, WP_050553191.1, BE23_RS04525, BE23_RS04535, WP_000810500.1, BE23_RS21955, BE23_RS04530, BE23_RS0125180, BE23_RS04555, BE23_RS04560, BE23_RS04520, BE23_RS04545, WP_000011590.1, BE23_RS18095, WP_000922446.1, BE23_RS22090, BE23_RS15580, BE23_RS06505, BE23_RS16750, BE23_RS22055, WP_000139654.1, WP_000570540.1, BE23_RS18110, BE23_RS22070, BE23_RS13715, WP_000595482.1, BE23_RS22460, BE23_RS20435